AGORA2 Helicobacter pylori Puno120, a genome-scale metabolic model of Helicobacter pylori Puno120: subsystems with one or two reactions
Reactions are grouped by the subsystem they have in other AGORA2 strains.

Ascorbate and aldarate metabolism
- 2-Dehydro-3-deoxy-L-pentonate => 2,5-Dioxopentanoate + H2O in the cytoplasm. 2-Dehydro-3-deoxy-L-arabinonate hydro-lyase (EC 4.2.1.43), encoded by HPPN120_RS00215 or WP_000659842.1.
- L-gulono-1,4-lactone + H2O <=> L-gulonate + H+ in the cytoplasm. L-Gulono-1,4-lactone lactonohydrolase, encoded by WP_000174016.1.

Benzoate degradation
- 2-Hydroxymuconate <=> 4-Oxalocrotonate in the cytoplasm. 4-oxalocrotonate tautomerase (EC 5.3.2.6), encoded by HPPN120_RS04380.

Butanoate metabolism
- 2-Oxoglutarate + H+ + NADH <=> 2-hydroxyglutarate + NAD+ in the cytoplasm. 2-hydroxyglutarate dehydrogenase (EC 1.1.99.2), encoded by HPPN120_RS00470 or WP_000285158.1.

Zeatin biosynthesis
- ATP + Dimethylallyl diphosphate + H+ <=> Isopentenyladenosine-5-triphosphate + Diphosphate in the cytoplasm. 2-Isopentenyl-diphosphate:ATP delta2-isopentenyltransferase, encoded by WP_000601389.1 or HPPN120_RS05845.
- ADP + Dimethylallyl diphosphate + H+ <=> Isopnetenyladenosine-5-diphosphate + Diphosphate in the cytoplasm. 2-Isopentenyl-diphosphate:ADP delta2-isopentenyltransferase, encoded by WP_000601389.1 or HPPN120_RS05845.

Carbon fixation pathways in prokaryotes
- 3-hydroxypropanoyl-CoA(4-) <=> H2O + acryloyl-CoA(4-) in the cytoplasm. 3-Hydroxypropionyl-CoA hydro-lyase, encoded by WP_001124001.1 or HPPN120_RS05145.

Aminobenzoate degradation
- 4-hydroxybenzoate + H+ <=> CO2 + Phenol in the cytoplasm. 4 hydroxybenzoate carboxy lyase phenol forming, encoded by WP_000226195.1.
- Benzamide + H2O => benzoate + Ammonium in the cytoplasm. Acylamide aminohydrolase (EC 3.5.1.4), encoded by HPPN120_RS01445.

Plant polysaccharide degradation
- Apigenin 7-O-beta-D-glucoside + UDP-apiose <=> Apigenin 7-O-[beta-D-apiosyl-(1->2)-beta-D-glucoside] + H+ + UDP in the cytoplasm. UDP-apiose:apigenin 7-O-beta-D-glucoside 2-O-beta-D-apiofuranosyltransferase, encoded by HPPN120_RS01375.

Steroid metabolism
- Acetyl-CoA + cortisol <=> CoA + Hydrocortisone acetate in the cytoplasm. Acetyl-CoA:cortisol O-acetyltransferase, encoded by WP_000886320.1.

Nucleotide salvage pathway
- Adenine + 5-Phospho-alpha-D-ribose 1-diphosphate => AMP + Diphosphate in the cytoplasm. Adenine Phosphoribosyltransferase (EC 2.4.2.7, 2.4.2.8), encoded by HPPN120_RS02710 or WP_001006117.1.
- Guanine + 5-Phospho-alpha-D-ribose 1-diphosphate => GMP + Diphosphate in the cytoplasm. Guanine Phosphoribosyltransferase (EC 2.4.2.22, 2.4.2.7, 2.4.2.8), encoded by HPPN120_RS03470.

Atrazine degradation
- Biuret + H2O <=> Allophanate + Ammonium in the cytoplasm. biuret amidohydrolase, encoded by HPPN120_RS03745 or WP_001185882.1.
- Biuret + H2O + H+ <=> CO2 + Ammonium + Urea in the cytoplasm. Biuret amidohydrolase, encoded by HPPN120_RS03745 or WP_001185882.1.

Transport, extracellular
- Benzamide [extracellular] <=> Benzamide [periplasm]. Benzamide diffusion extracellular to periplasm, no gene assigned.

C5-branched dibasic acid metabolism
- (3S)-Citryl-CoA <=> Acetyl-CoA + H+ + Oxaloacetate in the cytoplasm. (3S)-citryl-CoA oxaloacetate-lyase (acetyl-CoA-forming), encoded by WP_000182681.1 or HPPN120_RS01440.

Oxidative phosphorylation
- 2 Ferrocytochrome C + Hydrogen peroxide + 2 H+ => 2 Ferricytochrome c + 2 H2O in the cytoplasm. Cytochrome c peroxidase (EC 1.11.1.5), encoded by WP_000881231.1.
- H2O + Diphosphate => H+ + 2 phosphate in the cytoplasm. Inorganic Diphosphatase (EC 3.6.1.1), encoded by HPPN120_RS02945 or ppa [WP_001047362.1].

Squalene and cholesterol synthesis
- (R)-5-Diphosphomevalonate + ATP => ADP + CO2 + Isopentenyl diphosphate + phosphate in the cytoplasm. Diphosphomevalonate Decarboxylase, Cytosol, encoded by WP_014536903.1.
- Farnesyl diphosphate <=> alpha-Farnesene + Diphosphate in the cytoplasm. (2E,6E)-farnesyl-diphosphate diphosphate-lyase(alpha-farnesene-forming), encoded by HPPN120_RS03250 or WP_001094048.1.

tRNA Charging
- L-Glutamyl-tRNA(Glu) + H+ + NADPH => L-Glutamate 1-semialdehyde + NADP+ + tRNA (Glu) in the cytoplasm. glutamyl-tRNA reductase (EC 1.2.1.70), encoded by HPPN120_RS01175 or WP_000418300.1.
- ATP + L-glutamate + tRNA (Glu) => AMP + L-Glutamyl-tRNA(Glu) + Diphosphate in the cytoplasm. Glutamyl-tRNA synthetase (EC 6.1.1.17), encoded by HPPN120_RS02225.

Glyoxylate and dicarboxylate metabolism
- glycolate + O2 => glyoxylate + Hydrogen peroxide in the cytoplasm. Glycolate oxidase (EC 1.1.3.15), encoded by HPPN120_RS02380.
- O2 + (S)-2-Hydroxy acid <=> 2-Oxocarboxylate + Hydrogen peroxide in the cytoplasm. (S)-2-Hydroxy-acid:oxygen 2-oxidoreductase, encoded by HPPN120_RS02380.

Geraniol degradation
- H2O + NAD+ + trans-Citral <=> Geranic acid + 2 H+ + NADH in the cytoplasm. geranial:NAD+ oxidoreductase, encoded by HPPN120_RS05605 or WP_000860910.1.

Sphingolipid metabolism
- H2O + sphingomyelin betaine => choline phosphate(1-) + N-acylsphingosine + H+ in the cytoplasm. Sphingomyelin Phosphodiesterase (EC 3.1.4.12), encoded by HPPN120_RS00520 or WP_000733651.1.

Histidine metabolism
- H2O + Indole-3-acetamide => indole-3-acetate + Ammonium in the cytoplasm. iad[c] amidohydrolase (EC 3.5.1.4), encoded by HPPN120_RS01445.
- 4-Imidazolone-5-propanoate + H2O => N-Formimidoyl-L-glutamate + H+ in the cytoplasm. Imidazolonepropionase (EC 3.5.2.7), encoded by WP_000604453.1 or HPPN120_RS07400.

Taurine and hypotaurine metabolism
- L-cysteate(1-) + H+ => CO2 + Taurine in the cytoplasm. 3-Sulfoalanine Carboxy-Lyase (EC 4.1.1.15, 4.1.1.29), encoded by WP_001158587.1 or HPPN120_RS04795.
- L-arginine + Taurine <=> Ornithine + Taurocyamine in the cytoplasm. L-arginine:taurine amidinotransferase, encoded by WP_001155049.1 or HPPN120_RS07065.

Histone phosphorylation
- Protein serine <=> [Protein]-D-serine in the cytoplasm. [Protein]-L-serine epimerase, encoded by HPPN120_RS02595 or WP_000690294.1.
- ATP + Protein histidine => ADP + H+ + Protein N-pros-phosphohistidine in the cytoplasm. ATP:protein-L-histidine N(pi)-phosphotransferase, encoded by WP_000404857.1 or HPPN120_RS04295.

Limonene and pinene degradation
- cis-2-Methyl-5-isopropylhexa-2,5-dienal + H2O + NAD+ <=> cis-2-Methyl-5-isopropylhexa-2,5-dienoic acid + 2 H+ + NADH in the cytoplasm. cis-2-Methyl-5-isopropylhexa-2,5-dienal dehydrogenase, encoded by WP_000860910.1 or HPPN120_RS05605.
- H2O + NAD+ + trans-2-Methyl-5-isopropylhexa-2,5-dienal <=> 2 H+ + NADH + trans-2-Methyl-5-isopropylhexa-2,5-dienoic acid in the cytoplasm. trans-2-Methyl-5-isopropylhexa-2,5-dienal dehydrogenase, encoded by HPPN120_RS05605 or WP_000860910.1.

Naphthalene degradation
- 2-Methylnaphthalene + Fumarate => Naphthyl-2-methyl-succinic acid in the cytoplasm. Spore photoproduct lyase (EC 4.1.99.-), encoded by WP_000601463.1.

Cyanoamino acid metabolism
- (Z)-Phenylacetaldehyde oxime <=> Benzyl cyanide + H2O in the cytoplasm. (Z)-phenylacetaldehyde-oxime hydro-lyase, encoded by HPPN120_RS04460 or WP_000917927.1.

Starch and sucrose metabolism
- 2 Sucrose <=> 1F-beta-D-Fructosylsucrose + D-glucose in the cytoplasm. Sucrose:sucrose 1F-beta-D-fructosyltransferase, encoded by WP_000559486.1.

Isoquinoline alkaloid biosynthesis
- S-Adenosyl-L-methionine + Phospholipid olefinic fatty acid <=> S-Adenosyl-L-homocysteine + H+ + Phospholipid methylene fatty acid in the cytoplasm. S-Adenosyl-L-methionine:unsaturated-phospholipid methyltransferase, encoded by HPPN120_RS07005.

Others
- H2O + Peptide-L-methionine + Oxidized thioredoxin <=> Peptide-L-methionine (R)-S-oxide + Reduced thioredoxin in the cytoplasm. Peptide-methionine thioredoxin-disulfide S-oxidoreductase, encoded by WP_000865915.1 or HPPN120_RS01100.

Unassigned
- Isocitrate + NADP+ <=> oxalatosuccinate(3-) + H+ + NADPH in the cytoplasm. Isocitrate:NADP+ Oxidoreductase (Decarboxylating) Ec:1.1.1.42, encoded by HPPN120_RS00140.
- oxalatosuccinate(3-) + H+ => 2-Oxoglutarate + CO2 in the cytoplasm. Oxalosuccinate:NADP+ Oxidoreductase (Decarboxylating) Ec:1.1.1.42, encoded by HPPN120_RS00140.

Bile acid synthesis
- NAD+ + 5beta-cholestane-3alpha,7alpha,26-triol <=> H+ + NADH + 3alpha,7alpha-dihydroxy-5beta-cholestan-26-al in the cytoplasm. Alcohol Dehydrogenase Bile Acid Biosynthesis, encoded by HPPN120_RS05165.